Galactose metabolism in an organism or community that the file does not name
Subsystem of bin38.mdl (vicru93/Community-scale-metabolic-modelling-in-AD), a genome-scale metabolic model of an organism or community that the file does not name. It holds 7 reactions and 24 genes.
The model file names no subsystems; reactions are grouped by the subsystem or pathway that their identifiers have in BiGG, VMH, KEGG or MetaCyc, so a group may be only a fragment of its pathway.

1. UTP:D-Tagatose 6-phosphate 1-phosphotransferase, EC 2.7.1.11
   UTP + D-Tagatose 6-phosphate -> UDP + H+ + D-Tagatose 1,6-biphosphate  (cytosol)
   Genes: bin38_IDBA_re-assembly_contigs.fa_assembly.RAST.CDS.1473_mRNA and bin38_IDBA_re-assembly_contigs.fa_assembly.RAST.CDS.1473

2. ATP:D-tagatose-6-phosphate 1-phosphotransferase, EC 2.7.1.11, 2.7.1.144, 2.7.1.56
   ATP + D-Tagatose 6-phosphate <-> ADP + H+ + D-Tagatose 1,6-biphosphate  (cytosol)
   Genes: bin38_IDBA_re-assembly_contigs.fa_assembly.RAST.CDS.1473_mRNA and bin38_IDBA_re-assembly_contigs.fa_assembly.RAST.CDS.1473

3. ITP:D-Tagatose 6-phosphate 1-phosphotransferase, EC 2.7.1.11
   ITP + D-Tagatose 6-phosphate <-> H+ + IDP + D-Tagatose 1,6-biphosphate  (cytosol)
   Genes: bin38_IDBA_re-assembly_contigs.fa_assembly.RAST.CDS.1473_mRNA and bin38_IDBA_re-assembly_contigs.fa_assembly.RAST.CDS.1473

4. CTP:D-Tagatose 6-phosphate 1-phosphotransferase, EC 2.7.1.11
   CTP + D-Tagatose 6-phosphate -> H+ + CDP + D-Tagatose 1,6-biphosphate  (cytosol)
   Genes: bin38_IDBA_re-assembly_contigs.fa_assembly.RAST.CDS.1473_mRNA and bin38_IDBA_re-assembly_contigs.fa_assembly.RAST.CDS.1473

5. UDPglucose 4-epimerase, EC 5.1.3.2
   UDP-glucose <-> UDP-galactose  (cytosol)
   Genes: bin38_IDBA_re-assembly_contigs.fa_assembly.RAST.CDS.1960_mRNA and bin38_IDBA_re-assembly_contigs.fa_assembly.RAST.CDS.499_mRNA and bin38_IDBA_re-assembly_contigs.fa_assembly.RAST.CDS.1076_mRNA and bin38_IDBA_re-assembly_contigs.fa_assembly.RAST.CDS.289_mRNA and bin38_IDBA_re-assembly_contigs.fa_assembly.RAST.CDS.494 and bin38_IDBA_re-assembly_contigs.fa_assembly.RAST.CDS.99 and bin38_IDBA_re-assembly_contigs.fa_assembly.RAST.CDS.2246_mRNA and bin38_IDBA_re-assembly_contigs.fa_assembly.RAST.CDS.651_mRNA and bin38_IDBA_re-assembly_contigs.fa_assembly.RAST.CDS.1960 and bin38_IDBA_re-assembly_contigs.fa_assembly.RAST.CDS.651 and bin38_IDBA_re-assembly_contigs.fa_assembly.RAST.CDS.499 and bin38_IDBA_re-assembly_contigs.fa_assembly.RAST.CDS.494_mRNA and bin38_IDBA_re-assembly_contigs.fa_assembly.RAST.CDS.289 and bin38_IDBA_re-assembly_contigs.fa_assembly.RAST.CDS.1076 and bin38_IDBA_re-assembly_contigs.fa_assembly.RAST.CDS.99_mRNA and bin38_IDBA_re-assembly_contigs.fa_assembly.RAST.CDS.2246

6. UDP-D-galactopyranose furanomutase, EC 5.4.99.9
   UDP-galactose <-> UDP-D-galacto-1,4-furanose  (cytosol)
   Genes: bin38_IDBA_re-assembly_contigs.fa_assembly.RAST.CDS.2123_mRNA and bin38_IDBA_re-assembly_contigs.fa_assembly.RAST.CDS.2123

7. Lactose galactohydrolase, EC 3.2.1.108, 3.2.1.23
   H2O + LACT <-> Galactose + ALPHA-D-GLUCOSE  (cytosol)
   Genes: bin38_IDBA_re-assembly_contigs.fa_assembly.RAST.CDS.211 and bin38_IDBA_re-assembly_contigs.fa_assembly.RAST.CDS.211_mRNA and bin38_IDBA_re-assembly_contigs.fa_assembly.RAST.CDS.1173_mRNA and bin38_IDBA_re-assembly_contigs.fa_assembly.RAST.CDS.1173

Genes: bin38_IDBA_re-assembly_contigs.fa_assembly.RAST.CDS.1473_mRNA, bin38_IDBA_re-assembly_contigs.fa_assembly.RAST.CDS.1473, bin38_IDBA_re-assembly_contigs.fa_assembly.RAST.CDS.1960_mRNA, bin38_IDBA_re-assembly_contigs.fa_assembly.RAST.CDS.499_mRNA, bin38_IDBA_re-assembly_contigs.fa_assembly.RAST.CDS.1076_mRNA, bin38_IDBA_re-assembly_contigs.fa_assembly.RAST.CDS.289_mRNA, bin38_IDBA_re-assembly_contigs.fa_assembly.RAST.CDS.494, bin38_IDBA_re-assembly_contigs.fa_assembly.RAST.CDS.99, bin38_IDBA_re-assembly_contigs.fa_assembly.RAST.CDS.2246_mRNA, bin38_IDBA_re-assembly_contigs.fa_assembly.RAST.CDS.651_mRNA, bin38_IDBA_re-assembly_contigs.fa_assembly.RAST.CDS.1960, bin38_IDBA_re-assembly_contigs.fa_assembly.RAST.CDS.651, bin38_IDBA_re-assembly_contigs.fa_assembly.RAST.CDS.499, bin38_IDBA_re-assembly_contigs.fa_assembly.RAST.CDS.494_mRNA, bin38_IDBA_re-assembly_contigs.fa_assembly.RAST.CDS.289, bin38_IDBA_re-assembly_contigs.fa_assembly.RAST.CDS.1076, bin38_IDBA_re-assembly_contigs.fa_assembly.RAST.CDS.99_mRNA, bin38_IDBA_re-assembly_contigs.fa_assembly.RAST.CDS.2246, bin38_IDBA_re-assembly_contigs.fa_assembly.RAST.CDS.2123_mRNA, bin38_IDBA_re-assembly_contigs.fa_assembly.RAST.CDS.2123, bin38_IDBA_re-assembly_contigs.fa_assembly.RAST.CDS.211, bin38_IDBA_re-assembly_contigs.fa_assembly.RAST.CDS.211_mRNA, bin38_IDBA_re-assembly_contigs.fa_assembly.RAST.CDS.1173_mRNA, bin38_IDBA_re-assembly_contigs.fa_assembly.RAST.CDS.1173